Organism: Bos taurus
Category: Metabolic

## Summary
A triglyceride (TG, triacylglycerol, TAG, or triacylglyceride) is an ester derived from glycerol and three fatty acids. Triglycerides are the main constituents of body fat in humans and other animals, as well as vegetable fat. They are also present in the blood to enable the bidirectional transference of adipose fat and blood glucose from the liver, and are a major component of human skin oils (Wikipedia). De novo biosynthesis of triglycerides is also known as the phosphatidic acid pathway, and it is mainly associated with the liver and adipose tissue. All membrane-localized enzymes are coloured dark green in the image. First, dihydroxyacetone phosphate (or glycerone phosphate) from glycolysis is used by the cytosolic enzyme glycerol-3-phosphate dehydrogenase [NAD(+)] to synthesize sn-glycerol 3-phosphate. Second, the mitochondrial outer membrane enzyme glycerol-3-phosphate acyltransferase esterifies an acyl-group to the sn-1 position of sn-glycerol 3-phosphate to form 1-acyl-sn-glycerol 3-phosphate (lysophosphatidic acid or LPA). The next three steps are localized to the endoplasmic reticulum membrane. The enzyme 1-acyl-sn-glycerol-3-phosphate acyltransferase converts LPA into phosphatidic acid (1,2-diacyl-sn-glycerol 3-phosphate) by esterifying an acyl-group to the sn-2 position of the glycerol backbone. Next, magnesium-dependent phosphatidate phosphatase catalyzes the conversion of phosphatidic acid into diacylglycerol. Last, the enzyme diacylglycerol O-acyltransferase synthesizes triacylglycerol from diacylglycerol and a fatty acyl-CoA.

## Steps
1. NADH + Dihydroxyacetone phosphate + Hydrogen Ion => NAD + Glycerol 3-phosphate; catalysed by Glycerol-3-phosphate dehydrogenase [NAD(+)], cytoplasmic (GPD1)
2. Docosadienoyl-CoA + Glycerol 3-phosphate => Coenzyme A + LPA(22:2(13Z,16Z)/0:0); catalysed by Dihydroxyacetone phosphate acyltransferase (GNPAT)
3. Transport: LPA(22:2(13Z,16Z)/0:0) [Mitochondrial Outer Membrane] => LPA(22:2(13Z,16Z)/0:0) [Endoplasmic Reticulum Membrane]
4. Docosahexaenoyl-CoA + LPA(22:2(13Z,16Z)/0:0) => Coenzyme A + PA(22:2(13Z,16Z)/22:6(4Z,7Z,10Z,13Z,16Z,19Z)); catalysed by 1-acyl-sn-glycerol-3-phosphate acyltransferase alpha (AGPAT1)
5. Water + PA(22:2(13Z,16Z)/22:6(4Z,7Z,10Z,13Z,16Z,19Z)) => Phosphate + DG(22:2(13Z,16Z)/22:6(4Z,7Z,10Z,13Z,16Z,19Z)/0:0); catalysed by Lipin 1 (LPIN1)
6. Nervonoyl-CoA + DG(22:2(13Z,16Z)/22:6(4Z,7Z,10Z,13Z,16Z,19Z)/0:0) => Coenzyme A + TG(22:2(13Z,16Z)/22:6(4Z,7Z,10Z,13Z,16Z,19Z)/24:1(15Z)); catalysed by Diacylglycerol O-acyltransferase 1 (DGAT1)

## Linked pathways
Glycolysis via Dihydroxyacetone phosphate

## Proteins
Glycerol-3-phosphate dehydrogenase [NAD(+)], cytoplasmic (GPD1, Q5EA88); Dihydroxyacetone phosphate acyltransferase (GNPAT, A4IF87); Lipin 1 (LPIN1, E1BPE8); Diacylglycerol O-acyltransferase 1 (DGAT1, Q8MK44); 1-acyl-sn-glycerol-3-phosphate acyltransferase alpha (AGPAT1, Q95JH2)

## Metabolites
Coenzyme A; DG(22:2(13Z,16Z)/22:6(4Z,7Z,10Z,13Z,16Z,19Z)/0:0); Dihydroxyacetone phosphate; Docosadienoyl-CoA; Docosahexaenoyl-CoA; Glycerol 3-phosphate; Hydrogen Ion; LPA(22:2(13Z,16Z)/0:0); NAD; NADH; Nervonoyl-CoA; PA(22:2(13Z,16Z)/22:6(4Z,7Z,10Z,13Z,16Z,19Z)); Phosphate; TG(22:2(13Z,16Z)/22:6(4Z,7Z,10Z,13Z,16Z,19Z)/24:1(15Z)); Water

## References
PMID 8944226

Pathway: De Novo Triacylglycerol Biosynthesis TG(22:2(13Z,16Z)/22:6(4Z,7Z,10Z,13Z,16Z,19Z)/24:1(15Z)) (SMP0077091, PW078107)